One subsystem of wMC1 (hongzhonglu/digital_cell_course), a genome-scale metabolic model of Saccharomyces cerevisiae S288C: 82 reactions and 16 genes.
The model file names no subsystems; reactions are grouped by the subsystem or pathway that their identifiers have in BiGG, VMH, KEGG or MetaCyc, so a group may be only a fragment of its pathway.

1. 3-dehydrosphinganine reductase (No1)
   3-ketosphinganine [endoplasmic reticulum] + 2 H+ [endoplasmic reticulum] + NADPH [endoplasmic reticulum] + 0.000259605 prot_P38342 [cytoplasm] => NADP(+) [endoplasmic reticulum] + sphinganine [endoplasmic reticulum]
   Genes: TSC10

2. ceramide-1 synthase (24C) (arm)
   sphinganine + tetracosanoyl-CoA => pmet_r_0263  (endoplasmic reticulum)
   Genes: (LAG1 and LIP1) or (LAC1 and LIP1)

3. ceramide-1 synthase (26C) (arm)
   hexacosanoyl-CoA + sphinganine => pmet_r_0264  (endoplasmic reticulum)
   Genes: (LAG1 and LIP1) or (LAC1 and LIP1)

4. dihydroceramidase (No1)
   lignoceric acid [endoplasmic reticulum] + sphinganine [endoplasmic reticulum] + 1.72533e-06 prot_Q02896 [cytoplasm] => ceramide-1 (C24) [endoplasmic reticulum]
   Genes: YDC1

5. ceramide-1 hydroxylase (24C) (No1)
   ceramide-1 (C24) [endoplasmic reticulum] + H+ [endoplasmic reticulum] + NADPH [endoplasmic reticulum] + oxygen [endoplasmic reticulum] + 3.08642e-07 prot_P38992 [cytoplasm] => ceramide-2 (C24) [endoplasmic reticulum] + H2O [endoplasmic reticulum] + NADP(+) [endoplasmic reticulum]
   Genes: SUR2

6. dihydroceramidase (No1)
   ceramide-2 (C24) [endoplasmic reticulum] + 1.72533e-06 prot_Q02896 [cytoplasm] => lignoceric acid [endoplasmic reticulum] + phytosphingosine [endoplasmic reticulum]
   Genes: YDC1

7. phytoceramidase (No1)
   lignoceric acid [endoplasmic reticulum] + phytosphingosine [endoplasmic reticulum] + 1.72533e-06 prot_P38298 [cytoplasm] => ceramide-2 (C24) [endoplasmic reticulum]
   Genes: YPC1

8. ceramide-2 synthase (24C) (arm)
   phytosphingosine + tetracosanoyl-CoA => pmet_r_0265  (endoplasmic reticulum)
   Genes: (LAG1 and LIP1) or (LAC1 and LIP1)

9. ceramide-2 synthase (26C) (arm)
   hexacosanoyl-CoA + phytosphingosine => pmet_r_0266  (endoplasmic reticulum)
   Genes: (LAG1 and LIP1) or (LAC1 and LIP1)

10. sphingolipid long chain base kinase (phytosphingosine) (arm)
   ATP + phytosphingosine => pmet_r_1006  (endoplasmic reticulum)
   Genes: LCB5 or LCB4

11. dihydroceramidase (reversible) (No1)
   ceramide-1 (C24) [endoplasmic reticulum] + 1.72533e-06 prot_Q02896 [cytoplasm] => lignoceric acid [endoplasmic reticulum] + sphinganine [endoplasmic reticulum]
   Genes: YDC1

12. dihydroceramidase (No1)
   cerotic acid [endoplasmic reticulum] + sphinganine [endoplasmic reticulum] + 1.72533e-06 prot_Q02896 [cytoplasm] => ceramide-1 (C26) [endoplasmic reticulum]
   Genes: YDC1

13. ceramide-1 hydroxylase (26C) (No1)
   ceramide-1 (C26) [endoplasmic reticulum] + H+ [endoplasmic reticulum] + NADPH [endoplasmic reticulum] + oxygen [endoplasmic reticulum] + 3.08642e-07 prot_P38992 [cytoplasm] => ceramide-2 (C26) [endoplasmic reticulum] + H2O [endoplasmic reticulum] + NADP(+) [endoplasmic reticulum]
   Genes: SUR2

14. dihydroceramidase (No1)
   ceramide-2 (C26) [endoplasmic reticulum] + 1.72533e-06 prot_Q02896 [cytoplasm] => cerotic acid [endoplasmic reticulum] + phytosphingosine [endoplasmic reticulum]
   Genes: YDC1

15. dihydroceramidase (reversible) (No1)
   ceramide-1 (C26) [endoplasmic reticulum] + 1.72533e-06 prot_Q02896 [cytoplasm] => cerotic acid [endoplasmic reticulum] + sphinganine [endoplasmic reticulum]
   Genes: YDC1

16. phytosphingosine synthesis (No1)
   H+ [endoplasmic reticulum] + NADPH [endoplasmic reticulum] + oxygen [endoplasmic reticulum] + sphinganine [endoplasmic reticulum] + 3.08642e-07 prot_P38992 [cytoplasm] => H2O [endoplasmic reticulum] + NADP(+) [endoplasmic reticulum] + phytosphingosine [endoplasmic reticulum]
   Genes: SUR2

17. sphingolipid long chain base kinase (sphinganine) (arm)
   ATP + sphinganine => pmet_r_1007  (endoplasmic reticulum)
   Genes: LCB5 or LCB4

18. IPS phospholipase C (No1)
   H2O [endoplasmic reticulum] + mannosylinositol phosphorylceramide A (C24) [endoplasmic reticulum] + 1.32275e-05 prot_P40015 [cytoplasm] => ceramide-1 (C24) [endoplasmic reticulum] + mannose-1D-myo-inositol 1-phosphate [endoplasmic reticulum]
   Genes: ISC1

19. IPS phospholipase C (No1)
   H2O [endoplasmic reticulum] + mannosylinositol phosphorylceramide A (C26) [endoplasmic reticulum] + 1.32275e-05 prot_P40015 [cytoplasm] => ceramide-1 (C26) [endoplasmic reticulum] + mannose-1D-myo-inositol 1-phosphate [endoplasmic reticulum]
   Genes: ISC1

20. IPS phospholipase C (No1)
   H2O [endoplasmic reticulum] + mannosylinositol phosphorylceramide B' (C24) [endoplasmic reticulum] + 1.32275e-05 prot_P40015 [cytoplasm] => ceramide-2' (C24) [endoplasmic reticulum] + mannose-1D-myo-inositol 1-phosphate [endoplasmic reticulum]
   Genes: ISC1

21. IPS phospholipase C (No1)
   H2O [endoplasmic reticulum] + mannosylinositol phosphorylceramide B' (C26) [endoplasmic reticulum] + 1.32275e-05 prot_P40015 [cytoplasm] => ceramide-2' (C26) [endoplasmic reticulum] + mannose-1D-myo-inositol 1-phosphate [endoplasmic reticulum]
   Genes: ISC1

22. IPS phospholipase C (No1)
   H2O [endoplasmic reticulum] + mannosylinositol phosphorylceramide B (C24) [endoplasmic reticulum] + 1.32275e-05 prot_P40015 [cytoplasm] => ceramide-2 (C24) [endoplasmic reticulum] + mannose-1D-myo-inositol 1-phosphate [endoplasmic reticulum]
   Genes: ISC1

23. IPS phospholipase C (No1)
   H2O [endoplasmic reticulum] + mannosylinositol phosphorylceramide B (C26) [endoplasmic reticulum] + 1.32275e-05 prot_P40015 [cytoplasm] => ceramide-2 (C26) [endoplasmic reticulum] + mannose-1D-myo-inositol 1-phosphate [endoplasmic reticulum]
   Genes: ISC1

24. IPS phospholipase C (No1)
   H2O [endoplasmic reticulum] + mannosylinositol phosphorylceramide C (C24) [endoplasmic reticulum] + 1.32275e-05 prot_P40015 [cytoplasm] => ceramide-3 (C24) [endoplasmic reticulum] + mannose-1D-myo-inositol 1-phosphate [endoplasmic reticulum]
   Genes: ISC1

25. IPS phospholipase C (No1)
   H2O [endoplasmic reticulum] + mannosylinositol phosphorylceramide C (C26) [endoplasmic reticulum] + 1.32275e-05 prot_P40015 [cytoplasm] => ceramide-3 (C26) [endoplasmic reticulum] + mannose-1D-myo-inositol 1-phosphate [endoplasmic reticulum]
   Genes: ISC1

26. IPS phospholipase C (No1)
   H2O [endoplasmic reticulum] + mannosylinositol phosphorylceramide D (C24) [endoplasmic reticulum] + 1.32275e-05 prot_P40015 [cytoplasm] => ceramide-4 (C24) [endoplasmic reticulum] + mannose-1D-myo-inositol 1-phosphate [endoplasmic reticulum]
   Genes: ISC1

27. IPS phospholipase C (No1)
   H2O [endoplasmic reticulum] + mannosylinositol phosphorylceramide D (C26) [endoplasmic reticulum] + 1.32275e-05 prot_P40015 [cytoplasm] => ceramide-4 (C26) [endoplasmic reticulum] + mannose-1D-myo-inositol 1-phosphate [endoplasmic reticulum]
   Genes: ISC1

28. IPS phospholipase C (No1)
   H2O [endoplasmic reticulum] + inositol phosphomannosylinositol phosphoceramide A (C24) [endoplasmic reticulum] + 1.32275e-05 prot_P40015 [cytoplasm] => ceramide-1 (C24) [endoplasmic reticulum] + mannose-(1D-myo-inositol 1-phosphate)2 [endoplasmic reticulum]
   Genes: ISC1

29. IPS phospholipase C (No1)
   H2O [endoplasmic reticulum] + inositol phosphomannosylinositol phosphoceramide A (C26) [endoplasmic reticulum] + 1.32275e-05 prot_P40015 [cytoplasm] => ceramide-1 (C26) [endoplasmic reticulum] + mannose-(1D-myo-inositol 1-phosphate)2 [endoplasmic reticulum]
   Genes: ISC1

30. IPS phospholipase C (No1)
   H2O [endoplasmic reticulum] + inositol phosphomannosylinositol phosphoceramide B' (C24) [endoplasmic reticulum] + 1.32275e-05 prot_P40015 [cytoplasm] => ceramide-2' (C24) [endoplasmic reticulum] + mannose-(1D-myo-inositol 1-phosphate)2 [endoplasmic reticulum]
   Genes: ISC1

31. IPS phospholipase C (No1)
   H2O [endoplasmic reticulum] + inositol phosphomannosylinositol phosphoceramide B' (C26) [endoplasmic reticulum] + 1.32275e-05 prot_P40015 [cytoplasm] => ceramide-2' (C26) [endoplasmic reticulum] + mannose-(1D-myo-inositol 1-phosphate)2 [endoplasmic reticulum]
   Genes: ISC1

32. IPS phospholipase C (No1)
   H2O [endoplasmic reticulum] + inositol phosphomannosylinositol phosphoceramide B (C24) [endoplasmic reticulum] + 1.32275e-05 prot_P40015 [cytoplasm] => ceramide-2 (C24) [endoplasmic reticulum] + mannose-(1D-myo-inositol 1-phosphate)2 [endoplasmic reticulum]
   Genes: ISC1

33. IPS phospholipase C (No1)
   H2O [endoplasmic reticulum] + inositol phosphomannosylinositol phosphoceramide B (C26) [endoplasmic reticulum] + 1.32275e-05 prot_P40015 [cytoplasm] => ceramide-2 (C26) [endoplasmic reticulum] + mannose-(1D-myo-inositol 1-phosphate)2 [endoplasmic reticulum]
   Genes: ISC1

34. IPS phospholipase C (No1)
   H2O [endoplasmic reticulum] + inositol phosphomannosylinositol phosphoceramide C (C24) [endoplasmic reticulum] + 1.32275e-05 prot_P40015 [cytoplasm] => ceramide-3 (C24) [endoplasmic reticulum] + mannose-(1D-myo-inositol 1-phosphate)2 [endoplasmic reticulum]
   Genes: ISC1

35. IPS phospholipase C (No1)
   H2O [endoplasmic reticulum] + inositol phosphomannosylinositol phosphoceramide C (C26) [endoplasmic reticulum] + 1.32275e-05 prot_P40015 [cytoplasm] => ceramide-3 (C26) [endoplasmic reticulum] + mannose-(1D-myo-inositol 1-phosphate)2 [endoplasmic reticulum]
   Genes: ISC1

36. IPS phospholipase C (No1)
   H2O [endoplasmic reticulum] + inositol phosphomannosylinositol phosphoceramide D (C24) [endoplasmic reticulum] + 1.32275e-05 prot_P40015 [cytoplasm] => ceramide-4 (C24) [endoplasmic reticulum] + mannose-(1D-myo-inositol 1-phosphate)2 [endoplasmic reticulum]
   Genes: ISC1

37. IPS phospholipase C (No1)
   H2O [endoplasmic reticulum] + inositol phosphomannosylinositol phosphoceramide D (C26) [endoplasmic reticulum] + 1.32275e-05 prot_P40015 [cytoplasm] => ceramide-4 (C26) [endoplasmic reticulum] + mannose-(1D-myo-inositol 1-phosphate)2 [endoplasmic reticulum]
   Genes: ISC1

38. IPS phospholipase C (No1)
   H2O [mitochondrion] + inositol-P-ceramide A (C24) [mitochondrion] + 1.32275e-05 prot_P40015 [cytoplasm] => 1D-myo-inositol 3-phosphate [mitochondrion] + ceramide-1 (C24) [mitochondrion]
   Genes: ISC1

39. IPS phospholipase C (No1)
   H2O [mitochondrion] + inositol-P-ceramide A (C26) [mitochondrion] + 1.32275e-05 prot_P40015 [cytoplasm] => 1D-myo-inositol 3-phosphate [mitochondrion] + ceramide-1 (C26) [mitochondrion]
   Genes: ISC1

40. IPS phospholipase C (No1)
   H2O [mitochondrion] + inositol-P-ceramide B' (C24) [mitochondrion] + 1.32275e-05 prot_P40015 [cytoplasm] => 1D-myo-inositol 3-phosphate [mitochondrion] + ceramide-2' (C24) [mitochondrion]
   Genes: ISC1

41. IPS phospholipase C (No1)
   H2O [mitochondrion] + inositol-P-ceramide B' (C26) [mitochondrion] + 1.32275e-05 prot_P40015 [cytoplasm] => 1D-myo-inositol 3-phosphate [mitochondrion] + ceramide-2' (C26) [mitochondrion]
   Genes: ISC1

42. IPS phospholipase C (No1)
   H2O [mitochondrion] + inositol-P-ceramide B (C24) [mitochondrion] + 1.32275e-05 prot_P40015 [cytoplasm] => 1D-myo-inositol 3-phosphate [mitochondrion] + ceramide-2 (C24) [mitochondrion]
   Genes: ISC1

43. IPS phospholipase C (No1)
   H2O [mitochondrion] + inositol-P-ceramide B (C26) [mitochondrion] + 1.32275e-05 prot_P40015 [cytoplasm] => 1D-myo-inositol 3-phosphate [mitochondrion] + ceramide-2 (C26) [mitochondrion]
   Genes: ISC1

44. IPS phospholipase C (No1)
   H2O [mitochondrion] + inositol-P-ceramide C (C24) [mitochondrion] + 1.32275e-05 prot_P40015 [cytoplasm] => 1D-myo-inositol 3-phosphate [mitochondrion] + ceramide-3 (C24) [mitochondrion]
   Genes: ISC1

45. IPS phospholipase C (No1)
   H2O [mitochondrion] + inositol-P-ceramide C (C26) [mitochondrion] + 1.32275e-05 prot_P40015 [cytoplasm] => 1D-myo-inositol 3-phosphate [mitochondrion] + ceramide-3 (C26) [mitochondrion]
   Genes: ISC1

46. IPS phospholipase C (No1)
   H2O [mitochondrion] + inositol-P-ceramide D (C24) [mitochondrion] + 1.32275e-05 prot_P40015 [cytoplasm] => 1D-myo-inositol 3-phosphate [mitochondrion] + ceramide-4 (C24) [mitochondrion]
   Genes: ISC1

47. IPS phospholipase C (No1)
   H2O [mitochondrion] + inositol-P-ceramide D (C26) [mitochondrion] + 1.32275e-05 prot_P40015 [cytoplasm] => 1D-myo-inositol 3-phosphate [mitochondrion] + ceramide-4 (C26) [mitochondrion]
   Genes: ISC1

48. IPS phospholipase C (No1)
   H2O [mitochondrion] + mannosylinositol phosphorylceramide A (C24) [mitochondrion] + 1.32275e-05 prot_P40015 [cytoplasm] => ceramide-1 (C24) [mitochondrion] + mannose-1D-myo-inositol 1-phosphate [mitochondrion]
   Genes: ISC1

49. IPS phospholipase C (No1)
   H2O [mitochondrion] + mannosylinositol phosphorylceramide A (C26) [mitochondrion] + 1.32275e-05 prot_P40015 [cytoplasm] => ceramide-1 (C26) [mitochondrion] + mannose-1D-myo-inositol 1-phosphate [mitochondrion]
   Genes: ISC1

50. IPS phospholipase C (No1)
   H2O [mitochondrion] + mannosylinositol phosphorylceramide B' (C24) [mitochondrion] + 1.32275e-05 prot_P40015 [cytoplasm] => ceramide-2' (C24) [mitochondrion] + mannose-1D-myo-inositol 1-phosphate [mitochondrion]
   Genes: ISC1

51. IPS phospholipase C (No1)
   H2O [mitochondrion] + mannosylinositol phosphorylceramide B' (C26) [mitochondrion] + 1.32275e-05 prot_P40015 [cytoplasm] => ceramide-2' (C26) [mitochondrion] + mannose-1D-myo-inositol 1-phosphate [mitochondrion]
   Genes: ISC1

52. IPS phospholipase C (No1)
   H2O [mitochondrion] + mannosylinositol phosphorylceramide B (C24) [mitochondrion] + 1.32275e-05 prot_P40015 [cytoplasm] => ceramide-2 (C24) [mitochondrion] + mannose-1D-myo-inositol 1-phosphate [mitochondrion]
   Genes: ISC1

53. IPS phospholipase C (No1)
   H2O [mitochondrion] + mannosylinositol phosphorylceramide B (C26) [mitochondrion] + 1.32275e-05 prot_P40015 [cytoplasm] => ceramide-2 (C26) [mitochondrion] + mannose-1D-myo-inositol 1-phosphate [mitochondrion]
   Genes: ISC1

54. IPS phospholipase C (No1)
   H2O [mitochondrion] + mannosylinositol phosphorylceramide C (C24) [mitochondrion] + 1.32275e-05 prot_P40015 [cytoplasm] => ceramide-3 (C24) [mitochondrion] + mannose-1D-myo-inositol 1-phosphate [mitochondrion]
   Genes: ISC1

55. IPS phospholipase C (No1)
   H2O [mitochondrion] + mannosylinositol phosphorylceramide C (C26) [mitochondrion] + 1.32275e-05 prot_P40015 [cytoplasm] => ceramide-3 (C26) [mitochondrion] + mannose-1D-myo-inositol 1-phosphate [mitochondrion]
   Genes: ISC1

56. IPS phospholipase C (No1)
   H2O [mitochondrion] + mannosylinositol phosphorylceramide D (C24) [mitochondrion] + 1.32275e-05 prot_P40015 [cytoplasm] => ceramide-4 (C24) [mitochondrion] + mannose-1D-myo-inositol 1-phosphate [mitochondrion]
   Genes: ISC1

57. IPS phospholipase C (No1)
   H2O [mitochondrion] + mannosylinositol phosphorylceramide D (C26) [mitochondrion] + 1.32275e-05 prot_P40015 [cytoplasm] => ceramide-4 (C26) [mitochondrion] + mannose-1D-myo-inositol 1-phosphate [mitochondrion]
   Genes: ISC1

58. IPS phospholipase C (No1)
   H2O [mitochondrion] + inositol phosphomannosylinositol phosphoceramide A (C24) [mitochondrion] + 1.32275e-05 prot_P40015 [cytoplasm] => ceramide-1 (C24) [mitochondrion] + mannose-(1D-myo-inositol 1-phosphate)2 [mitochondrion]
   Genes: ISC1

59. IPS phospholipase C (No1)
   H2O [mitochondrion] + inositol phosphomannosylinositol phosphoceramide A (C26) [mitochondrion] + 1.32275e-05 prot_P40015 [cytoplasm] => ceramide-1 (C26) [mitochondrion] + mannose-(1D-myo-inositol 1-phosphate)2 [mitochondrion]
   Genes: ISC1

60. IPS phospholipase C (No1)
   H2O [mitochondrion] + inositol phosphomannosylinositol phosphoceramide B' (C24) [mitochondrion] + 1.32275e-05 prot_P40015 [cytoplasm] => ceramide-2' (C24) [mitochondrion] + mannose-(1D-myo-inositol 1-phosphate)2 [mitochondrion]
   Genes: ISC1

61. IPS phospholipase C (No1)
   H2O [mitochondrion] + inositol phosphomannosylinositol phosphoceramide B' (C26) [mitochondrion] + 1.32275e-05 prot_P40015 [cytoplasm] => ceramide-2' (C26) [mitochondrion] + mannose-(1D-myo-inositol 1-phosphate)2 [mitochondrion]
   Genes: ISC1

62. IPS phospholipase C (No1)
   H2O [mitochondrion] + inositol phosphomannosylinositol phosphoceramide B (C24) [mitochondrion] + 1.32275e-05 prot_P40015 [cytoplasm] => ceramide-2 (C24) [mitochondrion] + mannose-(1D-myo-inositol 1-phosphate)2 [mitochondrion]
   Genes: ISC1

63. IPS phospholipase C (No1)
   H2O [mitochondrion] + inositol phosphomannosylinositol phosphoceramide B (C26) [mitochondrion] + 1.32275e-05 prot_P40015 [cytoplasm] => ceramide-2 (C26) [mitochondrion] + mannose-(1D-myo-inositol 1-phosphate)2 [mitochondrion]
   Genes: ISC1

64. IPS phospholipase C (No1)
   H2O [mitochondrion] + inositol phosphomannosylinositol phosphoceramide C (C24) [mitochondrion] + 1.32275e-05 prot_P40015 [cytoplasm] => ceramide-3 (C24) [mitochondrion] + mannose-(1D-myo-inositol 1-phosphate)2 [mitochondrion]
   Genes: ISC1

65. IPS phospholipase C (No1)
   H2O [mitochondrion] + inositol phosphomannosylinositol phosphoceramide C (C26) [mitochondrion] + 1.32275e-05 prot_P40015 [cytoplasm] => ceramide-3 (C26) [mitochondrion] + mannose-(1D-myo-inositol 1-phosphate)2 [mitochondrion]
   Genes: ISC1

66. IPS phospholipase C (No1)
   H2O [mitochondrion] + inositol phosphomannosylinositol phosphoceramide D (C24) [mitochondrion] + 1.32275e-05 prot_P40015 [cytoplasm] => ceramide-4 (C24) [mitochondrion] + mannose-(1D-myo-inositol 1-phosphate)2 [mitochondrion]
   Genes: ISC1

67. IPS phospholipase C (No1)
   H2O [mitochondrion] + inositol phosphomannosylinositol phosphoceramide D (C26) [mitochondrion] + 1.32275e-05 prot_P40015 [cytoplasm] => ceramide-4 (C26) [mitochondrion] + mannose-(1D-myo-inositol 1-phosphate)2 [mitochondrion]
   Genes: ISC1

68. IPS phospholipase C (No1)
   H2O [endoplasmic reticulum] + inositol-P-ceramide A (C24) [endoplasmic reticulum] + 1.32275e-05 prot_P40015 [cytoplasm] => 1D-myo-inositol 1-phosphate [endoplasmic reticulum] + ceramide-1 (C24) [endoplasmic reticulum]
   Genes: ISC1

69. IPS phospholipase C (No1)
   H2O [endoplasmic reticulum] + inositol-P-ceramide A (C26) [endoplasmic reticulum] + 1.32275e-05 prot_P40015 [cytoplasm] => 1D-myo-inositol 1-phosphate [endoplasmic reticulum] + ceramide-1 (C26) [endoplasmic reticulum]
   Genes: ISC1

70. IPS phospholipase C (No1)
   H2O [endoplasmic reticulum] + inositol-P-ceramide B' (C24) [endoplasmic reticulum] + 1.32275e-05 prot_P40015 [cytoplasm] => 1D-myo-inositol 1-phosphate [endoplasmic reticulum] + ceramide-2' (C24) [endoplasmic reticulum]
   Genes: ISC1

71. IPS phospholipase C (No1)
   H2O [endoplasmic reticulum] + inositol-P-ceramide B' (C26) [endoplasmic reticulum] + 1.32275e-05 prot_P40015 [cytoplasm] => 1D-myo-inositol 1-phosphate [endoplasmic reticulum] + ceramide-2' (C26) [endoplasmic reticulum]
   Genes: ISC1

72. IPS phospholipase C (No1)
   H2O [endoplasmic reticulum] + inositol-P-ceramide B (C24) [endoplasmic reticulum] + 1.32275e-05 prot_P40015 [cytoplasm] => 1D-myo-inositol 1-phosphate [endoplasmic reticulum] + ceramide-2 (C24) [endoplasmic reticulum]
   Genes: ISC1

73. IPS phospholipase C (No1)
   H2O [endoplasmic reticulum] + inositol-P-ceramide B (C26) [endoplasmic reticulum] + 1.32275e-05 prot_P40015 [cytoplasm] => 1D-myo-inositol 1-phosphate [endoplasmic reticulum] + ceramide-2 (C26) [endoplasmic reticulum]
   Genes: ISC1

74. IPS phospholipase C (No1)
   H2O [endoplasmic reticulum] + inositol-P-ceramide C (C24) [endoplasmic reticulum] + 1.32275e-05 prot_P40015 [cytoplasm] => 1D-myo-inositol 1-phosphate [endoplasmic reticulum] + ceramide-3 (C24) [endoplasmic reticulum]
   Genes: ISC1

75. IPS phospholipase C (No1)
   H2O [endoplasmic reticulum] + inositol-P-ceramide C (C26) [endoplasmic reticulum] + 1.32275e-05 prot_P40015 [cytoplasm] => 1D-myo-inositol 1-phosphate [endoplasmic reticulum] + ceramide-3 (C26) [endoplasmic reticulum]
   Genes: ISC1

76. IPS phospholipase C (No1)
   H2O [endoplasmic reticulum] + inositol-P-ceramide D (C24) [endoplasmic reticulum] + 1.32275e-05 prot_P40015 [cytoplasm] => 1D-myo-inositol 1-phosphate [endoplasmic reticulum] + ceramide-4 (C24) [endoplasmic reticulum]
   Genes: ISC1

77. IPS phospholipase C (No1)
   H2O [endoplasmic reticulum] + inositol-P-ceramide D (C26) [endoplasmic reticulum] + 1.32275e-05 prot_P40015 [cytoplasm] => 1D-myo-inositol 1-phosphate [endoplasmic reticulum] + ceramide-4 (C26) [endoplasmic reticulum]
   Genes: ISC1

78. Phytosphingosine phosphate lyase (No1)
   phytosphingosine 1-phosphate [endoplasmic reticulum] + 6.45995e-06 prot_Q05567 [cytoplasm] => 2-hydroxyhexadecanal [endoplasmic reticulum] + O-phosphoethanolamine [endoplasmic reticulum]
   Genes: DPL1

79. serine palmitotransferase (arm)
   L-serine + palmitoyl-CoA => pmet_r_0993  (endoplasmic reticulum)
   Genes: (TSC3 and LCB2 and LCB1) or (LCB2 and LCB1)

80. sphinganine phosphate lyase (No1)
   sphinganine 1-phosphate [endoplasmic reticulum] + 6.45995e-06 prot_Q05567 [cytoplasm] => hexadecanal [endoplasmic reticulum] + O-phosphoethanolamine [endoplasmic reticulum]
   Genes: DPL1

81. sphingoid base-phosphate phosphatase (phytosphingosine 1-phosphate) (arm)
   H2O + phytosphingosine 1-phosphate => pmet_r_1004  (endoplasmic reticulum)
   Genes: LCB3 or YSR3

82. sphingoid base-phosphate phosphatase (sphinganine 1-phosphatase) (arm)
   H2O + sphinganine 1-phosphate => pmet_r_1005  (endoplasmic reticulum)
   Genes: LCB3 or YSR3

Genes: TSC10, SUR2, LAG1, LIP1, LAC1, YDC1, ISC1, YPC1, DPL1, TSC3, LCB2, LCB1, LCB3, YSR3, LCB5, LCB4

Subsystem: Sphingolipid metabolism